Thiamine metabolism in Bacillus cereus BDRD ST196
Subsystem of AGORA2 Bacillus cereus BDRD ST196, a genome-scale metabolic model of Bacillus cereus BDRD ST196, version 2.01. It holds 18 reactions and 27 genes.

1. 4-amino-5-hydroxymethyl-2-methylpyrimidine synthetase
   5-amino-1-(5-phospho-D-ribosyl)imidazole + H2O → 4-Amino-5-hydroxymethyl-2-methylpyrimidine + glycolaldehyde + 0.5 O2 + phosphate  (cytosol)
   Genes: BCERE0014_RS24025

2. hydroxymethylpyrimidine kinase (ATP), EC 2.7.1.49
   4-Amino-5-hydroxymethyl-2-methylpyrimidine + ATP → 4-Amino-2-methyl-5-phosphomethylpyrimidine + ADP + H+  (cytosol)
   Genes: BCERE0014_RS03385

3. phosphomethylpyrimidine kinase, EC 2.7.4.7
   4-Amino-2-methyl-5-phosphomethylpyrimidine + ATP → 2-Methyl-4-amino-5-hydroxymethylpyrimidine diphosphate + ADP  (cytosol)
   Genes: 526976.3.3007_18.peg

4. thiamine-phosphate diphosphorylase, EC 2.5.1.3
   2-Methyl-4-amino-5-hydroxymethylpyrimidine diphosphate + 4-Methyl-5-(2-phosphoethyl)-thiazole + H+ → Diphosphate + Thiamin monophosphate  (cytosol)
   Genes: BCERE0014_RS01835

5. thiamine-phosphate kinase, EC 2.7.4.16
   ATP + Thiamin monophosphate → ADP + Thiamine diphosphate  (cytosol)

6. Thiamine-phosphate diphosphorylase
   2-Methyl-4-amino-5-hydroxymethylpyrimidine diphosphate + 4-Methyl-5-[2-(phosphonooxy)ethyl]-1,3-thiazole-2-carboxylate + 2 H+ ⇌ CO2 + Diphosphate + Thiamin monophosphate  (cytosol)
   Genes: 526976.3.2220_5.peg

7. 4-amino-2-methyl-5-phosphomethylpyrimidine synthetase
   5-amino-1-(5-phospho-D-ribosyl)imidazole + H2O + NAD+ → 4-Amino-2-methyl-5-phosphomethylpyrimidine + 2 Formate + 3 H+ + NADH  (cytosol)

8. 4-amino-2-methyl-5-phosphomethylpyrimidine synthetase
   5-amino-1-(5-phospho-D-ribosyl)imidazole + S-Adenosyl-L-methionine → 4-Amino-2-methyl-5-phosphomethylpyrimidine + carbon monoxide + 5-Deoxyadenosine + Formate + 2 H+ + L-methionine  (cytosol)
   Genes: 526976.3.1865_16.peg

9. Glycine oxidase, EC 1.4.3.19
   Glycine + O2 → Hydrogen peroxide + Iminoglycine  (cytosol)
   Genes: 526976.3.3003.peg

10. Thiazole synthase
   1-deoxy-D-xylulose 5-phosphate + Iminoglycine + Thiocarboxy-[ThiS protein] ⇌ 2-[(2R,5Z)-2-Carboxy-4-methylthiazol-5(2H)-ylidene]ethyl phosphate + 2 H2O + H+ + [ThiS protein]  (cytosol)
   Genes: 526976.3.3005.peg

11. Glycine oxidase, EC 1.4.3.19, 1.4.3.3
   Glycine + H2O + O2 → glyoxylate + Hydrogen peroxide + Ammonium  (cytosol)
   Genes: WP_002140430.1 or BCERE0014_RS03365

12. tRNA uracil 4-sulfurtransferase
   Adenylyl-[ThiS protein] + S-sulfanylcysteine-[IscS protein] + NADPH ⇌ AMP + HS-[IscS protein] + NADP+ + Thiocarboxy-[ThiS protein]  (cytosol)
   Genes: 526976.3.1287_15.peg

13. Thiamine-Triphosphatase, EC 3.6.1.28
   H2O + thiamine(1+) triphosphate(4-) → H+ + phosphate + Thiamine diphosphate  (cytosol)
   Genes: WP_002030667.1

14. thiazole phosphate synthesis
   ATP + L-cysteine + 1-deoxy-D-xylulose 5-phosphate + L-tyrosine → 4-Hydroxy-benzyl alcohol + 4-Methyl-5-(2-phosphoethyl)-thiazole + L-alanine + AMP + CO2 + H2O + H+ + Diphosphate  (cytosol)
   Genes: (BCERE0014_RS20455 or WP_002015930.1 or WP_002034102.1 or WP_002034158.1 or BCERE0014_RS20075) and BCERE0014_RS03380 and BCERE0014_RS03370 and unknown gene and BCERE0014_RS03375 and unknown gene

15. Thiamin Pyrophosphokinase (Ec 2.7.6.2)
   ATP + Thiamin → AMP + H+ + Thiamine diphosphate  (cytosol)
   Genes: BCERE0014_RS17875

16. thiamine kinase, EC 2.7.1.89
   ATP + Thiamin → ADP + H+ + Thiamin monophosphate  (cytosol)
   Genes: WP_033709086.1

17. thiaminase, EC 3.5.99.2
   H2O + Thiamin → 4-Amino-5-hydroxymethyl-2-methylpyrimidine + 4-Methyl-5-(2-hydroxyethyl)-thiazole + H+  (cytosol)
   Genes: BCERE0014_RS12425 or (WP_002033913.1 or BCERE0014_RS18760)

18. hydroxyethylthiazole kinase, EC 2.7.1.50
   4-Methyl-5-(2-hydroxyethyl)-thiazole + ATP → 4-Methyl-5-(2-phosphoethyl)-thiazole + ADP + H+  (cytosol)
   Genes: WP_033708752.1 or BCERE0014_RS01830